AGORA2 Salmonella enterica subsp enterica serovar Enteritidis str CDC 2010K 1441: Vitamin B2 metabolism
Organism: Salmonella enterica subsp enterica serovar Enteritidis str CDC 2010K 1441
13 reactions and 13 genes.

reaction | equation | compartment | EC | gene rule | PMID
3,4-Dihydroxy-2-butanone-4-phosphate synthase | D-ribulose 5-phosphate(2-) -> 3,4-dihydroxy-2-butanone 4-phosphate + Formate + proton | cytosol | 4.1.99.12 | 882878.3.3080_6.peg | -
riboflavin synthase | 4-(1-D-Ribitylamino)-5-aminouracil + 3,4-dihydroxy-2-butanone 4-phosphate -> 6,7-Dimethyl-8-(1-D-ribityl)lumazine + 2 Water + hydrogenphosphate | cytosol | 2.5.1.9 | 882878.3.1775_8.peg | -
riboflavin synthase | 2 6,7-Dimethyl-8-(1-D-ribityl)lumazine -> 4-(1-D-Ribitylamino)-5-aminouracil + Riboflavin | cytosol | 2.5.1.9 | 882878.3.3432_10.peg | -
Riboflavin Kinase | ATP + Riboflavin -> ADP + FMN + proton | cytosol | 2.7.1.26 | 882878.3.3249_19_17.peg | -
FMN Adenylyltransferase | ATP + FMN + proton -> Flavin adenine dinucleotide oxidized + Diphosphate | cytosol | 2.7.7.2 | 882878.3.3249_19_17.peg | -
diaminohydroxyphosphoribosylaminopryrimidine deaminase (25drapp) | 2,5-Diamino-6-(ribosylamino)-4-(3H)-pyrimidinone 5-phosphate + Water + proton -> 5-Amino-6-(5-phosphoribosylamino)uracil + Ammonium | cytosol | 3.5.4.26 | 882878.3.1774_2_5.peg | -
5-amino-6-(5-phosphoribosylamino)uracil reductase | 5-Amino-6-(5-phosphoribosylamino)uracil + proton + Nicotinamide adenine dinucleotide phosphate - reduced -> 5-Amino-6-(5-phosphoribitylamino)uracil + Nicotinamide adenine dinucleotide phosphate | cytosol | 1.1.1.193 | 882878.3.1774_2_5.peg | -
pyrimidine phosphatase | 5-Amino-6-(5-phosphoribitylamino)uracil + Water -> 4-(1-D-Ribitylamino)-5-aminouracil + hydrogenphosphate | cytosol | 3.1.3.- | - | -
Ferroxidase | 4 Fe2+ + 4 proton + O2 -> 4 Fe3+ + 2 Water | cytosol | 1.16.3.1 | SEEE1441_RS43555 | -
GTP cyclohydrolase II | GTP + 3 Water -> 2,5-Diamino-6-hydroxy-4-(5-phosphoribosylamino)-pyrimidine + Formate + 2 proton + Diphosphate | cytosol | 3.5.4.25 | 882878.3.1098.peg | -
diaminohydroxyphosphoribosylaminopyrimidine deaminase | 2,5-Diamino-6-hydroxy-4-(5-phosphoribosylamino)-pyrimidine + Water + proton -> 5-Amino-6-(5-phosphoribosylamino)uracil + Ammonium | cytosol | 3.5.4.26 | SEEE1441_RS32300 and SEEE1441_RS32300 | -
GTP diphosphokinase | ATP + GTP -> AMP + Guanosine 3-diphosphate 5-triphosphate + proton | cytosol | 2.7.6.5 | SEEE1441_RS37260 or SEEE1441_RS26425 | -
5-Nucleotidase (dTMP) | Water + NMN -> hydrogenphosphate + N-Ribosylnicotinamide | cytosol | 3.1.3.35, 3.1.3.5, 3.1.3.89 | (SEEE1441_RS39115 or SEEE1441_RS34075) or SEEE1441_RS31100 | -

Genes: 882878.3.1774_2_5.peg, 882878.3.3080_6.peg, SEEE1441_RS32300, SEEE1441_RS43555, 882878.3.3249_19_17.peg, 882878.3.1098.peg, SEEE1441_RS37260, SEEE1441_RS26425, SEEE1441_RS39115, SEEE1441_RS34075, SEEE1441_RS31100, 882878.3.1775_8.peg, 882878.3.3432_10.peg